One subsystem of AGORA2 Escherichia coli ATCC 700728, a genome-scale metabolic model of Escherichia coli ATCC 700728, version 2.01: 45 reactions and 73 genes.

1. 1-Pyrroline-4-hydroxy-2-carboxylate aminohydrolase (decyclizing), EC 3.5.4.22
   1-Pyrroline-4-hydroxy-2-carboxylate + H2O + H+ ⇌ 2,5-Dioxopentanoate + Ammonium  (cytosol)
   Genes: BC33_RS20640
   MetaNetX MNXR93752

2. 5-deoxyadenosine nuclosidase
   5-Deoxyadenosine + H2O → 5-deoxyribose + Adenine  (cytosol)

3. Trans-aconitate methyltransferase, EC 2.1.1.144
   trans-Aconitate + S-Adenosyl-L-methionine → E-3-carboxy-2-pentenedioate 6-methyl ester + S-Adenosyl-L-homocysteine  (cytosol)
   Genes: BC33_RS14575 or WP_001286573.1
   MetaNetX MNXR441

4. S-Adenosyl-L-methionine:[myelin-basic-protein]-arginine N-omega methyltransferase
   S-Adenosyl-L-methionine + [Myeline basic protein] L-arginine ⇌ S-Adenosyl-L-homocysteine + H+ + [Myeline basic protein] N(omega)-methyl-L-arginine  (cytosol)
   Genes: WP_000096047.1

5. acetylornithine transaminase, EC 2.6.1.11
   N(2)-acetyl-L-ornithine + 2-Oxoglutarate ⇌ 2-acetamido-5-oxopentanoate + L-glutamate  (cytosol)
   Genes: 1051353.3.4637_7.peg
   MetaNetX MNXR30610

6. glutamate 5-kinase, EC 2.7.2.11
   ATP + L-glutamate → ADP + L-Glutamate 5-phosphate  (cytosol)
   Genes: 1051353.3.327.peg
   MetaNetX MNXR32778

7. Glutamate-5-semialdehyde dehydrogenase, reversible, EC 1.2.1.41
   L-Glutamate 5-phosphate + H+ + NADPH ⇌ L-Glutamate 5-semialdehyde + NADP+ + phosphate  (cytosol)
   Genes: BC33_RS21575
   MetaNetX MNXR2454

8. ornithine transacetylase, EC 2.3.1.35
   N(2)-acetyl-L-ornithine + L-glutamate ⇌ N-acetyl-L-glutamate(2-) + Ornithine  (cytosol)
   Genes: 1051353.3.4636.peg
   MetaNetX MNXR32051

9. acetylglutamate kinase, EC 2.7.2.8
   N-acetyl-L-glutamate(2-) + ATP → N-acetyl-L-gamma-glutamyl phosphate(3-) + ADP  (cytosol)
   Genes: (BC33_RS02230 or WP_001295507.1) or (WP_001295507.1 or BC33_RS02230)
   MetaNetX MNXR382

10. L-Arginine:glycine amidinotransferase
   4-Aminobutanoate + L-arginine ⇌ 4-Guanidinobutanoate + Ornithine  (cytosol)
   Genes: BC33_RS18590 or BC33_RS09750 or BC33_RS02290 or BC33_RS22840

11. 4-Guanidinobutanoate amidinohydrolase
   4-Guanidinobutanoate + H2O ⇌ 4-Aminobutanoate + Urea  (cytosol)
   Genes: BC33_RS21015 or WP_001301830.1

12. urease, EC 3.5.1.5
   H2O + 2 H+ + Urea → CO2 + 2 Ammonium  (cytosol)
   Genes: (BC33_RS07200 and BC33_RS07210 and BC33_RS07205) or ((WP_001142971.1 or BC33_RS07190) and (BC33_RS07185 or WP_001021389.1) and (BC33_RS07195 or WP_000966485.1) and BC33_RS07215)
   MetaNetX MNXR84402

13. Adenosylmethionine Decarboxylase, EC 4.1.1.50
   S-Adenosyl-L-methionine + H+ → S-Adenosylmethioninamine + CO2  (cytosol)
   Genes: BC33_RS22300
   Rhea 15984; KEGG R00178; MetaNetX MNXR95455

14. allophanate hydrolase, EC 3.5.1.54
   Allophanate + H2O + 3 H+ → 2 CO2 + 2 Ammonium  (cytosol)
   Genes: BC33_RS19305 and BC33_RS19300
   MetaNetX MNXR81667

15. amidase, EC 3.5.1.4
   4-Guanidinobutanamide + H2O → 4-Guanidinobutanoate + Ammonium  (cytosol)
   Genes: BC33_RS21695
   MetaNetX MNXR81677

16. amidase, EC 3.5.1.4
   H2O + 2-Phenylacetamide → Ammonium + phenylacetate  (cytosol)
   Genes: BC33_RS21695
   MetaNetX MNXR81678

17. amidase, EC 3.5.1.4
   Acetamide + H2O → Acetate + Ammonium  (cytosol)
   Genes: BC33_RS21695
   MetaNetX MNXR81680

18. amidase, EC 3.5.1.4
   Acrylamide + H2O → acrylate + Ammonium  (cytosol)
   Genes: BC33_RS21695
   MetaNetX MNXR81681

19. arginine decarboxylase, EC 4.1.1.19
   L-arginine + H+ → agmatinium(2+) + CO2  (cytosol)
   Genes: BC33_RS01395 or BC33_RS07455 or (WP_032245423.1 or WP_000978640.1)
   MetaNetX MNXR778

20. agmatinase, EC 3.5.3.11
   agmatinium(2+) + H2O → Putrescine + Urea  (cytosol)
   Genes: WP_000105566.1 or BC33_RS07465
   MetaNetX MNXR558

21. Spermidine:putrescine 4-aminobutyltransferase
   Putrescine + Spermidine ⇌ trimethylenediaminium + Homospermidine  (cytosol)
   Genes: WP_001301705.1 or BC33_RS02330

22. Putrescine:putrescine 4-aminobutyltransferase (ammonia-forming)
   2 Putrescine ⇌ Homospermidine + Ammonium  (cytosol)
   Genes: BC33_RS02330 or WP_001301705.1

23. Putrescine Transaminase, EC 2.6.1.29
   2-Oxoglutarate + Putrescine → 4-Aminobutanal + L-glutamate  (cytosol)
   Genes: WP_001297164.1 or BC33_RS06735
   MetaNetX MNXR32288

24. Arginine racemase
   L-arginine ⇌ D-arginine  (cytosol)
   Genes: BC33_RS03030 or BC33_RS10240

25. Arginine succinyltransferase, EC 2.3.1.109
   L-arginine + Succinyl-CoA → CoA + H+ + N2-Succinyl-L-arginine  (cytosol)
   Genes: WP_000989419.1 or BC33_RS13505
   MetaNetX MNXR879

26. Succinylarginine dihydrolase, EC 2.6.1.69
   2 H2O + 2 H+ + N2-Succinyl-L-arginine → CO2 + 2 Ammonium + N2-Succinyl-L-ornithine  (cytosol)
   Genes: WP_000995025.1 or BC33_RS13515
   MetaNetX MNXR84149

27. Succinylornithine transaminase, EC 2.6.1.81
   2-Oxoglutarate + N2-Succinyl-L-ornithine → L-glutamate + N2-Succinyl-L-glutamate 5-semialdehyde  (cytosol)
   Genes: BC33_RS13500
   MetaNetX MNXR32423

28. Succinylglutamic semialdehyde dehydrogenase, EC 1.2.1.71
   H2O + NAD+ + N2-Succinyl-L-glutamate 5-semialdehyde → 2 H+ + NADH + N2-Succinyl-L-glutamate  (cytosol)
   Genes: BC33_RS13510
   MetaNetX MNXR4831

29. Succinylglutamate desuccinylase, EC 3.5.1.96
   H2O + N2-Succinyl-L-glutamate → L-glutamate + Succinate  (cytosol)
   Genes: (BC33_RS13520 or WP_000368529.1) or (WP_000368529.1 or BC33_RS13520)
   MetaNetX MNXR32394

30. Carbamate kinase
   ATP + CO2 + Ammonium → ADP + Carbamoyl phosphate + 2 H+  (cytosol)
   Genes: WP_000855395.1 or BC33_RS20080 or WP_000661633.1 or WP_000038002.1 or BC33_RS21100

31. N-acetylornithine carbamoyltransferase, EC 2.1.3.9
   N(2)-acetyl-L-ornithine + Carbamoyl phosphate → N-Acetyl-L-citrulline + phosphate  (cytosol)
   Genes: BC33_RS07475 or WP_000087269.1 or WP_000098609.1 or BC33_RS09745
   MetaNetX MNXR8742

32. Creatinine iminohydrolase
   creatinine + H2O + H+ ⇌ N-Methylhydantoin + Ammonium  (cytosol)
   Genes: WP_001176295.1 or BC33_RS15510

33. L-Erythro-4-Hydroxyglutamate:2-Oxoglutarate Aminotransferase, EC 2.6.1.1
   2-Oxoglutarate + erythro-4-hydroxy-L-glutamate(1-) → 4-hydroxy-2-oxoglutarate(2-) + L-glutamate  (cytosol)
   Genes: BC33_RS17500
   MetaNetX MNXR33771

34. 2-dehydro-3-deoxy-phosphogluconate aldolase, EC 4.1.2.14
   4-hydroxy-2-oxoglutarate(2-) ⇌ glyoxylate + Pyruvate  (cytosol)
   Genes: (BC33_RS12970 and BC33_RS12970) or BC33_RS12970
   MetaNetX MNXR1487

35. gamma-glutamyl-gamma aminobutyric acid dehydrogenase, EC 1.2.1.-
   gamma-glutamyl-gamma-butyraldehyde + H2O + NADP+ ⇌ gamma-glutamyl-gamma aminobutyric acid + 2 H+ + NADPH  (cytosol)
   Genes: BC33_RS15370 or (WP_000799956.1 or BC33_RS05350)
   MetaNetX MNXR2598

36. Gamma-glutamyl-gamma aminobutyric acid dehydrogenase, NAD, EC 1.2.1.-
   gamma-glutamyl-gamma-butyraldehyde + H2O + NAD+ ⇌ gamma-glutamyl-gamma aminobutyric acid + 2 H+ + NADH  (cytosol)
   Genes: BC33_RS15370 or (WP_000799956.1 or BC33_RS05350)
   MetaNetX MNXR85589

37. methylthioadenosine nucleosidase, EC 3.2.2.16
   5-Methylthioadenosine + H2O → 5-Methylthio-D-ribose + Adenine  (cytosol)
   Genes: BC33_RS22110 and BC33_RS22110
   MetaNetX MNXR3638

38. L-ProlineNADP+ 5-oxidoreductase, EC 1.5.1.2
   NADP+ + L-proline ⇌ 1-Pyrroline-5-carboxylate + 2 H+ + NADPH  (cytosol)
   Genes: BC33_RS20785 or WP_001301911.1
   MetaNetX MNXR7299

39. L-ProlineNAD+ 5-Oxidoreductase, EC 1.5.1.2, 1.5.99.8
   NAD+ + L-proline → 1-Pyrroline-5-carboxylate + 2 H+ + NADH  (cytosol)
   Genes: BC33_RS20785 or WP_001301911.1
   Rhea 14108; KEGG R01248; MetaNetX MNXR102303

40. Proline Dehydrogenase, EC 1.5.-.-, 1.5.99.8
   FAD + L-proline → 1-Pyrroline-5-carboxylate + FADH2 + H+  (cytosol)
   Genes: BC33_RS16810
   KEGG R10507; MetaNetX MNXR103187

41. Proline dehydrogenase (trans-4-Hydroxy-L-proline), EC 1.5.99.8
   trans-4-hydroxy-L-proline + FAD ⇌ L-1-Pyrroline-3-hydroxy-5-carboxylate + FADH2 + H+  (cytosol)
   Genes: BC33_RS16810
   MetaNetX MNXR85051

42. Glutathionylspermidine amidase, EC 3.5.1.78
   Glutathionylspermidine + H2O → Reduced glutathione + Spermidine  (cytosol)
   Genes: BC33_RS07130
   MetaNetX MNXR2822

43. Glutathionylspermidine synthetase, EC 6.3.1.8
   ATP + Reduced glutathione + Spermidine → ADP + Glutathionylspermidine + H+ + phosphate  (cytosol)
   Genes: BC33_RS07130
   MetaNetX MNXR2823

44. Spermidine acetyltransferase, EC 2.3.1.57
   Acetyl-CoA + Spermidine → N(1)-acetylspermidinium(2+) + CoA + H+  (cytosol)
   Genes: WP_001138581.1 or BC33_RS14300
   MetaNetX MNXR104491

45. Spermidine acetyltransferase (N8), EC 2.3.1.57, 2.6.1.29
   Acetyl-CoA + Spermidine → CoA + H+ + N(8)-acetylspermidinium(2+)  (cytosol)
   Genes: WP_001138581.1 or BC33_RS14300
   MetaNetX MNXR104492

Genes: BC33_RS20640, BC33_RS21015, WP_001301830.1, BC33_RS02230, WP_001295507.1, BC33_RS07475, WP_000087269.1, WP_000098609.1, BC33_RS09745, BC33_RS14575, WP_001286573.1, 1051353.3.4637_7.peg, BC33_RS22300, WP_000105566.1, BC33_RS07465, BC33_RS19305, BC33_RS19300, BC33_RS21695, BC33_RS18590, BC33_RS09750, BC33_RS02290, BC33_RS22840, BC33_RS01395, BC33_RS07455, WP_032245423.1, WP_000978640.1, BC33_RS03030, BC33_RS10240, WP_000989419.1, BC33_RS13505, WP_000855395.1, BC33_RS20080, WP_000661633.1, WP_000038002.1, BC33_RS21100, WP_001176295.1, BC33_RS15510, BC33_RS12970, BC33_RS17500, BC33_RS21575, BC33_RS15370, WP_000799956.1, BC33_RS05350, 1051353.3.327.peg, BC33_RS07130, WP_000096047.1, BC33_RS22110, 1051353.3.4636.peg, BC33_RS20785, WP_001301911.1, BC33_RS16810, WP_001301705.1, BC33_RS02330, WP_001297164.1, BC33_RS06735, WP_000995025.1, BC33_RS13515, BC33_RS13520, WP_000368529.1, BC33_RS13510, BC33_RS13500, WP_001138581.1, BC33_RS14300, BC33_RS07200, BC33_RS07210, BC33_RS07205, WP_001142971.1, BC33_RS07190, BC33_RS07185, WP_001021389.1, BC33_RS07195, WP_000966485.1, BC33_RS07215

Subsystem: Arginine and proline metabolism